ophiobolin F biosynthesis in Arabidopsis thaliana
Subsystem of Arabidopsis_thaliana_SEED_model (dengxiao01/model_contorl), a genome-scale metabolic model of Arabidopsis thaliana. It holds 3 reactions and 3 genes.
The model file names no subsystems; reactions are grouped by the subsystem or pathway that their identifiers have in BiGG, VMH, KEGG or MetaCyc, so a group may be only a fragment of its pathway.

reaction | equation | compartment | EC | gene rule | PMID
rxn05287_d0: geranylgeranyl diphosphate isopentenyl diphosphate transtransferase d0 | Isopentenyldiphosphate + Geranylgeranyl diphosphate → PPi + H+ + pendp | stroma_0 | 2.5.1.81 | GPS1 [AT2G34630.2] or SPS1 [AT1G78510.1] or SPS2 [AT1G17050.1] | -
rxn05287_m0: geranylgeranyl diphosphate isopentenyl diphosphate transtransferase m0 | Isopentenyldiphosphate + Geranylgeranyl diphosphate → PPi + H+ + pendp | mitochondria_0 | 2.5.1.81 | GPS1 [AT2G34630.2] or SPS1 [AT1G78510.1] or SPS2 [AT1G17050.1] | -
rxn05287_r0: geranylgeranyl diphosphate isopentenyl diphosphate transtransferase r0 | Isopentenyldiphosphate + Geranylgeranyl diphosphate → PPi + H+ + pendp | endoplasmic_Reticulum_0 | 2.5.1.81 | GPS1 [AT2G34630.2] or SPS1 [AT1G78510.1] or SPS2 [AT1G17050.1] | -

Genes: GPS1, SPS1, SPS2